Pathway: Styrene degradation - Sphingopyxis sp. EG6
KEGG pathway speg00643
Organism: Sphingopyxis sp. EG6 (Prokaryotes > Bacteria > Alphaproteobacteria > Sphingopyxis)
Derived from the reference map by orthology, which does not show that the pathway is active here.
Only part of this genome's gene assignments is listed here.
Class: Metabolism > Xenobiotics biodegradation and metabolism

[Reactions]
- 4-Maleylacetoacetate <=> 4-Fumarylacetoacetate (R03181, EC 5.2.1.2). Catalysed by maleylacetoacetate isomerase: SPYCW_1245.
- 4-Fumarylacetoacetate => Fumarate + Acetoacetate. Acetoacetate + Fumarate <=> 4-Fumarylacetoacetate + H2O (R01364, EC 3.7.1.2). Catalysed by fumarylacetoacetate (FAA) hydrolase: SPYCW_1902.
- Acrylamide => Acrylic acid. Acrylic acid + Ammonia <=> Acrylamide + H2O (R05551, EC 3.5.1.4). Catalysed by amidase: SPYCW_0689.
- 2-Phenylacetamide => Phenylacetic acid. 2-Phenylacetamide + H2O <=> Phenylacetic acid + Ammonia (R02540, EC 3.5.1.4). Catalysed by amidase: SPYCW_0689.
- Phenylacetonitrile => Phenylacetic acid. Phenylacetonitrile + 2 H2O <=> Phenylacetic acid + Ammonia (R07855, EC 3.5.5.1). Catalysed by nitrilase: SPYCW_1529.
